output (mishakula-group/BioEMMA_article): L-cysteine degradation II
Organism: an organism or community that the file does not name
7 reactions and 4 genes.

reaction | equation | compartment | EC | gene rule | PMID
rxn00742_c0: L-cystathionine cysteine-lyase (deaminating; 2-oxobutanoate-forming) | H2O + Cystathionine => NH3 + 2-Oxobutyrate + L-Cysteine | cytosol | 4.4.1.1, 4.4.1.28 | BJKHBEAE_00370 or BJKHBEAE_01916 or BJKHBEAE_02067 or BJKHBEAE_03235 | -
rxn00566_c0: L-Cysteine hydrogen-sulfide-lyase (deaminating; pyruvate-forming) | H2O + L-Cysteine => H+ + Pyruvate + NH3 + H2S | cytosol | 4.4.1.1, 4.4.1.28 | BJKHBEAE_00370 or BJKHBEAE_01916 or BJKHBEAE_02067 or BJKHBEAE_03235 | -
rxn01735_c0: L-Cystine L-Cysteine-lyase (deaminating) | H2O + L-Cystine <=> Pyruvate + NH3 + Thiocysteine | cytosol | 4.4.1.1, 4.4.1.28 | BJKHBEAE_00370 or BJKHBEAE_01916 or BJKHBEAE_02067 or BJKHBEAE_03235 | -
rxn03263_c0: Selenomethionine methanethiol-lyase (deaminating) | H2O + Selenomethionine <=> NH3 + 2-Oxobutyrate + Methaneselenol | cytosol | 4.4.1.1, 4.4.1.28 | BJKHBEAE_00370 or BJKHBEAE_01916 or BJKHBEAE_02067 or BJKHBEAE_03235 | -
rxn03374_c0: Selenocystathionine Lysteine-lyase (deaminating) | H2O + Selenocystathionine <=> NH3 + 2-Oxobutyrate + Selenocysteine | cytosol | 4.4.1.1, 4.4.1.28 | BJKHBEAE_00370 or BJKHBEAE_01916 or BJKHBEAE_02067 or BJKHBEAE_03235 | -
rxn14167_c0: 2-Aminobut-2-enoate aminohydrolase (spontaneous) | H2O + 2-Aminobut-2-enoate => NH3 + 2-Oxobutyrate | cytosol | 4.4.1.1, 4.4.1.28 | BJKHBEAE_00370 or BJKHBEAE_01916 or BJKHBEAE_02067 or BJKHBEAE_03235 | -
rxn44493_c0: 2-iminopropanoate deaminase | H2O + 2-iminiopropanoate => Pyruvate + NH3 | cytosol | 3.5.99.10 | - | -

Genes: BJKHBEAE_00370, BJKHBEAE_01916, BJKHBEAE_02067, BJKHBEAE_03235